# Arginine and proline metabolism - Bradyrhizobium sp. ORS 285
KEGG pathway bro00330
Organism: Bradyrhizobium sp. ORS 285 (Prokaryotes > Bacteria > Alphaproteobacteria > Bradyrhizobium)
The steps and any description are KEGG's general ones. This genome's genes are matched to them by orthology.
Class: Metabolism > Amino acid metabolism

[Proline biosynthesis, glutamate => proline (module M00015, complete in this genome)]
(1) L-Glutamate => L-Glutamyl 5-phosphate. ATP + L-Glutamate <=> ADP + L-Glutamyl 5-phosphate (R00239, EC 2.7.2.11). Catalysed by glutamate 5-kinase: proB (BRAD285_7207).
(2) L-Glutamyl 5-phosphate => L-Glutamate 5-semialdehyde. L-Glutamate 5-semialdehyde + Orthophosphate + NADP+ <=> L-Glutamyl 5-phosphate + NADPH + H+ (R03313, EC 1.2.1.41). Catalysed by glutamate-5-semialdehyde dehydrogenase: proA (BRAD285_7211).
(3) L-Glutamate 5-semialdehyde <=> (S)-1-Pyrroline-5-carboxylate. L-Glutamate 5-semialdehyde <=> (S)-1-Pyrroline-5-carboxylate + H2O (R03314). Non-enzymatic.
(4) (S)-1-Pyrroline-5-carboxylate <=> L-Proline. L-Proline + NADP+ <=> (S)-1-Pyrroline-5-carboxylate + NADPH + H+ (R01251, EC 1.5.1.2). Catalysed by pyrroline-5-carboxylate reductase: proC (BRAD285_6005).

[Polyamine biosynthesis, arginine => ornithine => putrescine (module M00134, complete in this genome)]
(1) L-Arginine => L-Ornithine. L-Arginine + H2O <=> L-Ornithine + Urea (R00551, EC 3.5.3.1). Catalysed by arginase: BRAD285_1910.
(2) L-Ornithine => Putrescine. L-Ornithine <=> Putrescine + CO2 (R00670, EC 4.1.1.17). Catalysed by ornithine decarboxylase: BRAD285_6205, speF (BRAD285_2317).

[Proline degradation, proline => glutamate (module M00970, complete in this genome)]
(1) L-Proline => (S)-1-Pyrroline-5-carboxylate. L-Proline + Quinone <=> (S)-1-Pyrroline-5-carboxylate + Hydroquinone (R01253, EC 1.5.5.2). Catalysed by RHH-type transcriptional regulator, proline utilization regulon repressor / proline dehydrogenase / delta 1-pyrroline-5-carboxylate dehydrogenase: putA (BRAD285_7050).
(2) (S)-1-Pyrroline-5-carboxylate <=> L-Glutamate 5-semialdehyde. L-Glutamate 5-semialdehyde <=> (S)-1-Pyrroline-5-carboxylate + H2O (R03314). Non-enzymatic.
(3) L-Glutamate 5-semialdehyde => L-Glutamate. L-Glutamate 5-semialdehyde + NADP+ + H2O <=> L-Glutamate + NADPH + H+ (R13148, EC 1.2.1.88). Catalysed by RHH-type transcriptional regulator, proline utilization regulon repressor / proline dehydrogenase / delta 1-pyrroline-5-carboxylate dehydrogenase: putA.

[Proline metabolism (module M00972, partly present)]
(1) L-Ornithine <=> L-Glutamate 5-semialdehyde. L-Ornithine + 2-Oxoglutarate <=> L-Glutamate 5-semialdehyde + L-Glutamate (R00667, EC 2.6.1.13). Catalysed by ornithine--oxo-acid transaminase: putative aminotransferase (BRAD285_4704).
(2) L-Glutamate 5-semialdehyde <=> (S)-1-Pyrroline-5-carboxylate. L-Glutamate 5-semialdehyde <=> (S)-1-Pyrroline-5-carboxylate + H2O (R03314). Non-enzymatic.
(3) (S)-1-Pyrroline-5-carboxylate <=> L-Proline. L-Proline + NAD+ <=> (S)-1-Pyrroline-5-carboxylate + NADH + H+ (R01248, EC 1.5.1.2). Catalysed by pyrroline-5-carboxylate reductase: proC. Alternatively: Reaction R01251 (proC), as in step 4 of module M00015.
(4) L-Proline => (S)-1-Pyrroline-5-carboxylate. Reaction R01253 (putA), as in step 1 of module M00970.

[Polyamine biosynthesis, arginine => agmatine => putrescine => spermidine (module M00133, partly present)]
(1) L-Arginine => Agmatine. Reaction R00566. No gene is listed for this step.
(2) Agmatine => Putrescine. Agmatine + H2O <=> Putrescine + Urea (R01157, EC 3.5.3.11). Catalysed by agmatinase: BRAD285_6943.
(3) New starting compound: S-Adenosyl-L-methionine => S-Adenosylmethioninamine. Reaction R00178. No gene is listed for this step.
(4) S-Adenosylmethioninamine + Putrescine => Spermidine. S-Adenosylmethioninamine + Putrescine <=> 5'-Methylthioadenosine + Spermidine (R01920, EC 2.5.1.16). Catalysed by spermidine synthase: BRAD285_0129, BRAD285_1081.

[GABA biosynthesis, eukaryotes, putrescine => GABA (module M00135, partly present)]
(1) Putrescine => N-Acetylputrescine. Reaction R01156. No gene is listed for this step.
(2) N-Acetylputrescine => N4-Acetylaminobutanal. N-Acetylputrescine + H2O + Oxygen <=> N4-Acetylaminobutanal + Ammonia + Hydrogen peroxide (R04025, EC 1.4.3.4). Catalysed by monoamine oxidase: BRAD285_7552, BRAD285_5445.
(3) N4-Acetylaminobutanal => 4-Acetamidobutanoate. N4-Acetylaminobutanal + NAD+ + H2O <=> 4-Acetamidobutanoate + NADH + H+ (R05050, EC 1.2.1.3). Catalysed by aldehyde dehydrogenase (NAD+): xylC (BRAD285_2913), BRAD285_4865, BRAD285_1084, BRAD285_3199, BRAD285_2770.
(4) 4-Acetamidobutanoate => 4-Aminobutanoate. Reaction R01987. No gene is listed for this step.

[Further reactions]
- 4-Guanidinobutanamide => 4-Guanidinobutanoate. 4-Guanidinobutanamide + H2O <=> 4-Guanidinobutanoate + Ammonia (R03180, EC 3.5.1.4). Catalysed by amidase: BRAD285_4817, BRAD285_3307, BRAD285_0417, bam (BRAD285_5173), bam (BRAD285_5527), BRAD285_5580, putative amidase (BRAD285_1520), BRAD285_2388, BRAD285_1861, BRAD285_4345, BRAD285_0392.
- Octopine => L-Arginine. Octopine + H2O + Acceptor <=> L-Arginine + Pyruvate + Reduced acceptor (R12707). Catalysed by octopine oxidase subunit A: ooxA (BRAD285_1714), ooxA (BRAD285_6503); octopine oxidase subunit B: ooxB (BRAD285_1712), ooxB (BRAD285_6505).
- 4-Aminobutyraldehyde => 4-Aminobutanoate. 4-Aminobutyraldehyde + NADP+ + H2O <=> 4-Aminobutanoate + NADPH + H+ (R01986, EC 1.2.1.3). Catalysed by aldehyde dehydrogenase (NAD+): xylC, BRAD285_4865, BRAD285_1084, BRAD285_3199, BRAD285_2770.
- 4-Aminobutyraldehyde => 4-Aminobutanoate. 4-Aminobutyraldehyde + NAD+ + H2O <=> 4-Aminobutanoate + NADH + H+ (R02549, EC 1.2.1.3). Catalysed by aldehyde dehydrogenase (NAD+): xylC, BRAD285_4865, BRAD285_1084, BRAD285_3199, BRAD285_2770.
- Putrescine => 4-Aminobutyraldehyde. Putrescine + Pyruvate <=> 4-Aminobutyraldehyde + L-Alanine (R08714, EC 2.6.1.113). Catalysed by putrescine---pyruvate transaminase: BRAD285_2453.
- Creatinine <=> Creatine. Creatinine + H2O <=> Creatine (R01884, EC 3.5.2.10). Catalysed by creatinine amidohydrolase: conserved protein of unknown function (BRAD285_0168).
- Creatinine => N-Methylhydantoin. Creatinine + H2O <=> N-Methylhydantoin + Ammonia (R02922, EC 3.5.4.21). Catalysed by cytosine/creatinine deaminase: BRAD285_5502.
- N-Methylhydantoin <=> N-Carbamoylsarcosine. ATP + N-Methylhydantoin + 2 H2O <=> ADP + Orthophosphate + N-Carbamoylsarcosine (R03187, EC 3.5.2.14). Catalysed by N-methylhydantoinase A: hyuA (BRAD285_1732), BRAD285_3124; N-methylhydantoinase B: hyuB (BRAD285_1731), BRAD285_3123.
- L-Glutamate 5-semialdehyde => L-Glutamate. L-Glutamate 5-semialdehyde + NAD+ + H2O <=> L-Glutamate + NADH + H+ (R00245, EC 1.2.1.88). Catalysed by RHH-type transcriptional regulator, proline utilization regulon repressor / proline dehydrogenase / delta 1-pyrroline-5-carboxylate dehydrogenase: putA.
- (S)-1-Pyrroline-5-carboxylate => L-Glutamate. (S)-1-Pyrroline-5-carboxylate + NAD+ + 2 H2O <=> L-Glutamate + NADH + H+ (R00707, EC 1.2.1.88). Catalysed by RHH-type transcriptional regulator, proline utilization regulon repressor / proline dehydrogenase / delta 1-pyrroline-5-carboxylate dehydrogenase: putA.
- L-1-Pyrroline-3-hydroxy-5-carboxylate => Hydroxyproline. Hydroxyproline + NAD+ <=> L-1-Pyrroline-3-hydroxy-5-carboxylate + NADH + H+ (R03291, EC 1.5.1.2). Catalysed by pyrroline-5-carboxylate reductase: proC.
- L-1-Pyrroline-3-hydroxy-5-carboxylate => Hydroxyproline. Hydroxyproline + NADP+ <=> L-1-Pyrroline-3-hydroxy-5-carboxylate + NADPH + H+ (R03293, EC 1.5.1.2). Catalysed by pyrroline-5-carboxylate reductase: proC.
- L-4-Hydroxyglutamate semialdehyde => L-erythro-4-Hydroxyglutamate. L-erythro-4-Hydroxyglutamate + NADH + H+ <=> L-4-Hydroxyglutamate semialdehyde + NAD+ + H2O (R05051, EC 1.2.1.88). Catalysed by RHH-type transcriptional regulator, proline utilization regulon repressor / proline dehydrogenase / delta 1-pyrroline-5-carboxylate dehydrogenase: putA.
- L-erythro-4-Hydroxyglutamate => (4R)-4-Hydroxy-2-oxoglutarate. L-erythro-4-Hydroxyglutamate + 2-Oxoglutarate <=> (4R)-4-Hydroxy-2-oxoglutarate + L-Glutamate (R05052, EC 2.6.1.1). Catalysed by aspartate aminotransferase: aatA (BRAD285_5938).
- L-erythro-4-Hydroxyglutamate => (4R)-4-Hydroxy-2-oxoglutarate. D-Aspartate + (4R)-4-Hydroxy-2-oxoglutarate <=> Oxaloacetate + L-erythro-4-Hydroxyglutamate (R05053, EC 2.6.1.21). Catalysed by D-alanine transaminase: BRAD285_6121.
- L-1-Pyrroline-3-hydroxy-5-carboxylate => L-erythro-4-Hydroxyglutamate. L-1-Pyrroline-3-hydroxy-5-carboxylate + NAD+ + 2 H2O <=> L-erythro-4-Hydroxyglutamate + NADH + H+ (R04444, EC 1.2.1.88). Catalysed by RHH-type transcriptional regulator, proline utilization regulon repressor / proline dehydrogenase / delta 1-pyrroline-5-carboxylate dehydrogenase: putA.
- L-1-Pyrroline-3-hydroxy-5-carboxylate => L-erythro-4-Hydroxyglutamate. L-1-Pyrroline-3-hydroxy-5-carboxylate + NADP+ + 2 H2O <=> L-erythro-4-Hydroxyglutamate + NADPH + H+ (R04445, EC 1.2.1.88). Catalysed by RHH-type transcriptional regulator, proline utilization regulon repressor / proline dehydrogenase / delta 1-pyrroline-5-carboxylate dehydrogenase: putA.
- Peptide => L-Proline. Peptide + H2O <=> L-Proline + Peptide (R00135, EC 3.4.11.5). Catalysed by proline iminopeptidase: pip (BRAD285_1511).

[Modules complete in this genome]
- Polyamine biosynthesis, arginine => ornithine => putrescine (M00134)
- Proline biosynthesis, glutamate => proline (M00015)
- Proline degradation, proline => glutamate (M00970)
